Cardiolipin Biosynthesis CL(16:0/22:5(7Z,10Z,13Z,16Z,19Z)/16:1(9Z)/16:0) (SMP0092871, PW093892)

Organism: Rattus norvegicus
Category: Metabolic

Summary:
Cardiolipin (CL) is an important component of the inner mitochondrial membrane where it constitutes about 20% of the total lipid composition. It is essential for the optimal function of numerous enzymes that are involved in mitochondrial energy metabolism (Wikipedia). Cardiolipin biosynthesis occurs mainly in the mitochondria, but there also exists an alternative synthesis route for CDP-diacylglycerol that takes place in the endoplasmic reticulum. This second route may supplement this pathway. All membrane-localized enzymes are coloured dark green in the image. First, dihydroxyacetone phosphate (or glycerone phosphate) from glycolysis is used by the cytosolic enzyme glycerol-3-phosphate dehydrogenase [NAD(+)] to synthesize sn-glycerol 3-phosphate. Second, the mitochondrial outer membrane enzyme glycerol-3-phosphate acyltransferase esterifies an acyl-group to the sn-1 position of sn-glycerol 3-phosphate to form 1-acyl-sn-glycerol 3-phosphate (lysophosphatidic acid or LPA). Third, the enzyme 1-acyl-sn-glycerol-3-phosphate acyltransferase converts LPA into phosphatidic acid (PA or 1,2-diacyl-sn-glycerol 3-phosphate) by esterifying an acyl-group to the sn-2 position of the glycerol backbone. PA is then transferred to the inner mitochondrial membrane to continue cardiolipin synthesis. Fourth, magnesium-dependent phosphatidate cytidylyltransferase catalyzes the conversion of PA into CDP-diacylglycerol. Fifth, CDP-diacylglycerol--glycerol-3-phosphate 3-phosphatidyltransferase synthesizes phosphatidylglycerophosphate (PGP). Sixth, phosphatidylglycerophosphatase and protein-tyrosine phosphatase dephosphorylates PGP to form phosphatidylglycerol (PG). Last, cardiolipin synthase catalyzes the synthesis of cardiolipin by transferring a phosphatidyl group from a second CDP-diacylglycerol to PG. It requires a divalent metal cation cofactor.

Reactions and transport:
1. NADH + Dihydroxyacetone phosphate + Hydrogen Ion => NAD + Glycerol 3-phosphate; enzyme: Glycerol-3-phosphate dehydrogenase [NAD(+)], cytoplasmic (Gpd1l)
2. Palmityl-CoA + Glycerol 3-phosphate => Coenzyme A + LPA(16:0/0:0); enzyme: Glycerol-3-phosphate acyltransferase 2, mitochondrial (Gpat2)
3. Clupanodonoyl-CoA + LPA(16:0/0:0) => Coenzyme A + PA(16:0/22:5(7Z,10Z,13Z,16Z,19Z)); enzyme: 1-acylglycerol-3-phosphate O-acyltransferase 1
4. Transport: PA(16:0/22:5(7Z,10Z,13Z,16Z,19Z)) [Mitochondrial Outer Membrane] => PA(16:0/22:5(7Z,10Z,13Z,16Z,19Z)) [Mitochondrial Inner Membrane]
5. PA(16:0/22:5(7Z,10Z,13Z,16Z,19Z)) + Cytidine triphosphate => CDP-DG(16:0/22:5(7Z,10Z,13Z,16Z,19Z)) + Pyrophosphate; enzyme: Phosphatidate cytidylyltransferase (Cds2); EC 2.7.7.41
6. CDP-DG(16:0/22:5(7Z,10Z,13Z,16Z,19Z)) + Glycerol 3-phosphate => Cytidine monophosphate + PGP(16:0/22:5(7Z,10Z,13Z,16Z,19Z)); enzyme: CDP-diacylglycerol--glycerol-3-phosphate 3-phosphatidyltransferase (Pgs1); EC 2.7.8.5
7. Water + PGP(16:0/22:5(7Z,10Z,13Z,16Z,19Z)) => PG(16:0/22:5(7Z,10Z,13Z,16Z,19Z)) + Phosphate; enzyme: Phosphatidylglycerophosphatase and protein-tyrosine phosphatase 1 (Ptpmt1)
8. PG(16:0/22:5(7Z,10Z,13Z,16Z,19Z)) + CDP-DG(16:1(9Z)/16:0) => Cytidine monophosphate + CL(16:0/22:5(7Z,10Z,13Z,16Z,19Z)/16:1(9Z)/16:0); enzyme: Cardiolipin synthase (CMP-forming) (Crls1)

Linked pathways:
Glycolysis via Dihydroxyacetone phosphate

Proteins:
Phosphatidate cytidylyltransferase (Cds2, G3V8W2); Phosphatidylglycerophosphatase and protein-tyrosine phosphatase 1 (Ptpmt1, G3V7B6); CDP-diacylglycerol--glycerol-3-phosphate 3-phosphatidyltransferase (Pgs1, D4A5W8); Cardiolipin synthase (CMP-forming) (Crls1, Q5U2V5); Glycerol-3-phosphate dehydrogenase [NAD(+)] (Gpd1l, D3ZAP9); Glycerol-3-phosphate acyltransferase 2, mitochondrial (Gpat2, D3ZI76); 1-acylglycerol-3-phosphate O-acyltransferase 1

Metabolites:
CDP-DG(16:0/22:5(7Z,10Z,13Z,16Z,19Z)); CDP-DG(16:1(9Z)/16:0); CL(16:0/22:5(7Z,10Z,13Z,16Z,19Z)/16:1(9Z)/16:0); Clupanodonoyl-CoA; Coenzyme A; Cytidine monophosphate; Cytidine triphosphate; Dihydroxyacetone phosphate; Glycerol 3-phosphate; Hydrogen Ion; LPA(16:0/0:0); NAD; NADH; PA(16:0/22:5(7Z,10Z,13Z,16Z,19Z)); PG(16:0/22:5(7Z,10Z,13Z,16Z,19Z)); PGP(16:0/22:5(7Z,10Z,13Z,16Z,19Z)); Palmityl-CoA; Phosphate; Pyrophosphate; Water